Metabolic pathways - Limnochorda pilosa (part 3 of 7)
KEGG pathway lpil01100
Organism: Limnochorda pilosa (Prokaryotes > Bacteria > other Bacillota > Limnochorda)
The steps and any description are KEGG's general ones. This genome's genes are matched to them by orthology.

Tetrahydrofolate biosynthesis, GTP => THF (module M00126, partly present)
Step 4: 2,5-Diamino-6-(5'-triphosphoryl-3',4'-trihydroxy-2'-oxopentyl)-amino-4-oxopyrimidine <=> 7,8-Dihydroneopterin 3'-triphosphate. 7,8-Dihydroneopterin 3'-triphosphate + H2O <=> 2,5-Diamino-6-(5'-triphosphoryl-3',4'-trihydroxy-2'-oxopentyl)-amino-4-oxopyrimidine (R04639, EC 3.5.4.16). Catalysed by GTP cyclohydrolase IA: LIP_0133.
Step 5: 7,8-Dihydroneopterin 3'-triphosphate <=> Dihydroneopterin phosphate. Reaction R04638. No gene is listed for this step.
Step 6: Dihydroneopterin phosphate <=> 7,8-Dihydroneopterin. Reaction R04621. No gene is listed for this step.
  Alternative to steps 5-6: 7,8-Dihydroneopterin 3'-triphosphate <=> 7,8-Dihydroneopterin. 7,8-Dihydroneopterin 3'-triphosphate + 3 H2O <=> 7,8-Dihydroneopterin + 3 Orthophosphate (R04620, EC 3.1.3.1). Catalysed by alkaline phosphatase: LIP_0916; alkaline phosphatase D: LIP_0838.
Step 7: 7,8-Dihydroneopterin <=> 6-(Hydroxymethyl)-7,8-dihydropterin. 7,8-Dihydroneopterin <=> Glycolaldehyde + 6-(Hydroxymethyl)-7,8-dihydropterin (R03504, EC 4.1.2.25). Catalysed by 7,8-dihydroneopterin aldolase/epimerase/oxygenase: LIP_3530.
Step 8: 6-(Hydroxymethyl)-7,8-dihydropterin <=> 6-Hydroxymethyl-7,8-dihydropterin diphosphate. ATP + 6-(Hydroxymethyl)-7,8-dihydropterin <=> AMP + 6-Hydroxymethyl-7,8-dihydropterin diphosphate (R03503, EC 2.7.6.3). Catalysed by 2-amino-4-hydroxy-6-hydroxymethyldihydropteridine diphosphokinase: LIP_3123.
Step 9: From the product of step 7: 6-(Hydroxymethyl)-7,8-dihydropterin <=> Dihydropteroate. 6-(Hydroxymethyl)-7,8-dihydropterin + 4-Aminobenzoate <=> Dihydropteroate + H2O (R03066, EC 2.5.1.15). Catalysed by dihydropteroate synthase: LIP_0132, LIP_3124.
Step 10: From the product of step 8: 6-Hydroxymethyl-7,8-dihydropterin diphosphate <=> Dihydropteroate. 6-Hydroxymethyl-7,8-dihydropterin diphosphate + 4-Aminobenzoate <=> Diphosphate + Dihydropteroate (R03067, EC 2.5.1.15). Catalysed by dihydropteroate synthase: LIP_0132, LIP_3124.
Step 11: Dihydropteroate <=> Dihydrofolate. ATP + Dihydropteroate + L-Glutamate <=> ADP + Orthophosphate + Dihydrofolate (R02237, EC 6.3.2.12, 6.3.2.17). Catalysed by dihydrofolate synthase / folylpolyglutamate synthase: LIP_2801.
Step 12: Dihydrofolate <=> Tetrahydrofolate. Reaction R00936 or R00939. No gene is listed for this step.

De novo purine biosynthesis, PRPP + glutamine => IMP (module M00048, partly present)
Step 1: 5-Phospho-alpha-D-ribose 1-diphosphate + L-Glutamine <=> 5-Phosphoribosylamine. Reaction R01072. No gene is listed for this step.
Step 2: 5-Phosphoribosylamine <=> 5'-Phosphoribosylglycinamide. ATP + 5-Phosphoribosylamine + Glycine <=> ADP + Orthophosphate + 5'-Phosphoribosylglycinamide (R04144, EC 6.3.4.13). Catalysed by phosphoribosylamine---glycine ligase: LIP_1578.
Step 3: 5'-Phosphoribosylglycinamide <=> 5'-Phosphoribosyl-N-formylglycinamide. 10-Formyltetrahydrofolate + 5'-Phosphoribosylglycinamide <=> Tetrahydrofolate + 5'-Phosphoribosyl-N-formylglycinamide (R04325, EC 2.1.2.2). Catalysed by phosphoribosylglycinamide formyltransferase 1: LIP_1576.
Step 4: 5'-Phosphoribosyl-N-formylglycinamide <=> 2-(Formamido)-N1-(5'-phosphoribosyl)acetamidine. ATP + 5'-Phosphoribosyl-N-formylglycinamide + L-Glutamine + H2O <=> ADP + Orthophosphate + 2-(Formamido)-N1-(5'-phosphoribosyl)acetamidine + L-Glutamate (R04463, EC 6.3.5.3). Catalysed by phosphoribosylformylglycinamidine synthase subunit PurS: LIP_1572; phosphoribosylformylglycinamidine synthase subunit PurQ / glutaminase: LIP_1573; phosphoribosylformylglycinamidine synthase subunit PurL: LIP_1574.
Step 5: 2-(Formamido)-N1-(5'-phosphoribosyl)acetamidine <=> Aminoimidazole ribotide. ATP + 2-(Formamido)-N1-(5'-phosphoribosyl)acetamidine <=> ADP + Orthophosphate + Aminoimidazole ribotide (R04208, EC 6.3.3.1). Catalysed by phosphoribosylformylglycinamidine cyclo-ligase: LIP_1575.
Step 6: Aminoimidazole ribotide <=> 5-Carboxyamino-1-(5-phospho-D-ribosyl)imidazole. Reaction R07404. No gene is listed for this step.
Step 7: 5-Carboxyamino-1-(5-phospho-D-ribosyl)imidazole <=> 1-(5-Phospho-D-ribosyl)-5-amino-4-imidazolecarboxylate (R07405, EC 5.4.99.18). Catalysed by 5-(carboxyamino)imidazole ribonucleotide mutase: LIP_1569.
Step 8: 1-(5-Phospho-D-ribosyl)-5-amino-4-imidazolecarboxylate <=> 1-(5'-Phosphoribosyl)-5-amino-4-(N-succinocarboxamide)-imidazole. ATP + 1-(5-Phospho-D-ribosyl)-5-amino-4-imidazolecarboxylate + L-Aspartate <=> ADP + Orthophosphate + 1-(5'-Phosphoribosyl)-5-amino-4-(N-succinocarboxamide)-imidazole (R04591, EC 6.3.2.6). Catalysed by phosphoribosylaminoimidazole-succinocarboxamide synthase: LIP_1571.
Step 9: 1-(5'-Phosphoribosyl)-5-amino-4-(N-succinocarboxamide)-imidazole <=> 1-(5'-Phosphoribosyl)-5-amino-4-imidazolecarboxamide. 1-(5'-Phosphoribosyl)-5-amino-4-(N-succinocarboxamide)-imidazole <=> Fumarate + 1-(5'-Phosphoribosyl)-5-amino-4-imidazolecarboxamide (R04559, EC 4.3.2.2). Catalysed by adenylosuccinate lyase: LIP_1570.
Step 10: 1-(5'-Phosphoribosyl)-5-amino-4-imidazolecarboxamide <=> 1-(5'-Phosphoribosyl)-5-formamido-4-imidazolecarboxamide. 10-Formyltetrahydrofolate + 1-(5'-Phosphoribosyl)-5-amino-4-imidazolecarboxamide <=> Tetrahydrofolate + 1-(5'-Phosphoribosyl)-5-formamido-4-imidazolecarboxamide (R04560, EC 2.1.2.3). Catalysed by phosphoribosylaminoimidazolecarboxamide formyltransferase / IMP cyclohydrolase: LIP_1577.
Step 11: 1-(5'-Phosphoribosyl)-5-formamido-4-imidazolecarboxamide <=> IMP. IMP + H2O <=> 1-(5'-Phosphoribosyl)-5-formamido-4-imidazolecarboxamide (R01127, EC 3.5.4.10). Catalysed by phosphoribosylaminoimidazolecarboxamide formyltransferase / IMP cyclohydrolase: LIP_1577.

Lysine biosynthesis, succinyl-DAP pathway, aspartate => lysine (module M00016, partly present)
Step 1: L-Aspartate <=> 4-Phospho-L-aspartate. Reaction R00480 (LIP_1770, LIP_2565), as in step 1 of module M00527.
Step 2: 4-Phospho-L-aspartate <=> L-Aspartate 4-semialdehyde. Reaction R02291 (LIP_2566), as in step 2 of module M00527.
Step 3: L-Aspartate 4-semialdehyde <=> (2S,4S)-4-Hydroxy-2,3,4,5-tetrahydrodipicolinate. Reaction R10147 (LIP_2388, LIP_2564), as in step 3 of module M00527.
Step 4: (2S,4S)-4-Hydroxy-2,3,4,5-tetrahydrodipicolinate <=> 2,3,4,5-Tetrahydrodipicolinate. Reaction R04198 (LIP_2569), as in step 4 of module M00527. Alternatively: Reaction R04199 (LIP_2569), as in step 4 of module M00527.
Step 5: 2,3,4,5-Tetrahydrodipicolinate <=> N-Succinyl-2-L-amino-6-oxoheptanedioate. Reaction R04365. No gene is listed for this step.
Step 6: N-Succinyl-2-L-amino-6-oxoheptanedioate <=> N-Succinyl-LL-2,6-diaminoheptanedioate. N-Succinyl-LL-2,6-diaminoheptanedioate + 2-Oxoglutarate <=> N-Succinyl-2-L-amino-6-oxoheptanedioate + L-Glutamate (R04475, EC 2.6.1.17). Catalysed by acetylornithine/N-succinyldiaminopimelate aminotransferase: LIP_1245.
Step 7: N-Succinyl-LL-2,6-diaminoheptanedioate <=> LL-2,6-Diaminoheptanedioate. N-Succinyl-LL-2,6-diaminoheptanedioate + H2O <=> Succinate + LL-2,6-Diaminoheptanedioate (R02734, EC 3.5.1.18). Catalysed by succinyl-diaminopimelate desuccinylase: LIP_0608.
Step 8: LL-2,6-Diaminoheptanedioate <=> meso-2,6-Diaminoheptanedioate. Reaction R02735 (LIP_1736), as in step 6 of module M00527.
Step 9: meso-2,6-Diaminoheptanedioate <=> L-Lysine. Reaction R00451 (LIP_1794), as in step 7 of module M00527.

Heme biosynthesis, plants and bacteria, glutamate => heme (module M00121, partly present)
Step 1: L-Glutamate <=> L-Glutamyl-tRNA(Glu). tRNA(Glu) + L-Glutamate + ATP <=> L-Glutamyl-tRNA(Glu) + Diphosphate + AMP (R05578, EC 6.1.1.24). Catalysed by nondiscriminating glutamyl-tRNA synthetase: LIP_1427.
Step 2: L-Glutamyl-tRNA(Glu) <=> (S)-4-Amino-5-oxopentanoate. Reaction R04109 (LIP_1268), as in step 1 of module M00926.
Step 3: (S)-4-Amino-5-oxopentanoate <=> 5-Aminolevulinate. Reaction R02272 (LIP_1442, LIP_3012, LIP_3159), as in step 2 of module M00926.
Step 4: 5-Aminolevulinate <=> Porphobilinogen. Reaction R00036 (LIP_3160), as in step 3 of module M00926.
Step 5: Porphobilinogen <=> Hydroxymethylbilane. Reaction R00084 (LIP_1270), as in step 4 of module M00926.
Step 6: Hydroxymethylbilane <=> Uroporphyrinogen III. Reaction R03165 (LIP_3161), as in step 5 of module M00926.
Step 7: Uroporphyrinogen III <=> Coproporphyrinogen III. Reaction R03197 (LIP_0707, LIP_0726), as in step 6 of module M00926.
Step 8: Coproporphyrinogen III <=> Protoporphyrinogen IX. Reaction R03220 or R06895. No gene is listed for this step.
Step 9: Protoporphyrinogen IX <=> Protoporphyrin. Protoporphyrinogen IX + 3 Oxygen <=> Protoporphyrin + 3 Hydrogen peroxide (R03222, EC 1.3.3.4). Catalysed by protoporphyrinogen/coproporphyrinogen III oxidase: LIP_0709.
Step 10: Protoporphyrin <=> Heme. Protoporphyrin + Fe2+ <=> Heme + 2 H+ (R00310, EC 4.98.1.1). Catalysed by protoporphyrin/coproporphyrin ferrochelatase: LIP_0708.

Cobalamin biosynthesis, cobyrinate a,c-diamide => cobalamin (module M00122, partly present)
Step 1: Cob(II)yrinate a,c diamide <=> Adenosyl cobyrinate a,c diamide. 2 ATP + 2 Cob(II)yrinate a,c diamide + [Reduced NADPH---hemoprotein reductase] <=> 2 Triphosphate + 2 Adenosyl cobyrinate a,c diamide + [Oxidized NADPH---hemoprotein reductase] (R12184, EC 2.5.1.17). Catalysed by cob(I)alamin adenosyltransferase: LIP_3136; cob(I)alamin adenosyltransferase: LIP_3513.
Step 2: Adenosyl cobyrinate a,c diamide <=> Adenosyl cobyrinate hexaamide. Adenosyl cobyrinate a,c diamide + 4 L-Glutamine + 4 ATP + 4 H2O <=> Adenosyl cobyrinate hexaamide + 4 L-Glutamate + 4 Orthophosphate + 4 ADP (R05225, EC 6.3.5.10). Catalysed by adenosylcobyric acid synthase: LIP_3520.
Step 3: Adenosyl cobyrinate hexaamide <=> Adenosyl cobinamide. ATP + Adenosyl cobyrinate hexaamide + (R)-1-Aminopropan-2-ol <=> ADP + Orthophosphate + Adenosyl cobinamide (R07302, EC 6.3.1.10). Catalysed by adenosylcobinamide-phosphate synthase: LIP_3516.
Step 4: Adenosyl cobinamide <=> Adenosyl cobinamide phosphate. Adenosyl cobinamide + ATP <=> Adenosyl cobinamide phosphate + ADP (R05221, EC 2.7.1.156). Catalysed by adenosylcobinamide kinase / adenosylcobinamide-phosphate guanylyltransferase: LIP_3515. Alternatively: Adenosyl cobinamide + GTP <=> Adenosyl cobinamide phosphate + GDP (R06558, EC 2.7.1.156). Catalysed by adenosylcobinamide kinase / adenosylcobinamide-phosphate guanylyltransferase: LIP_3515.
  Alternative to steps 3-4: Adenosyl cobyrinate hexaamide <=> Adenosyl cobinamide phosphate. Adenosyl cobyrinate hexaamide + D-1-Aminopropan-2-ol O-phosphate + ATP <=> Adenosyl cobinamide phosphate + ADP + Orthophosphate (R06529, EC 6.3.1.10). Catalysed by adenosylcobinamide-phosphate synthase: LIP_3516.
Step 5: Adenosyl cobinamide phosphate <=> Adenosine-GDP-cobinamide. Adenosyl cobinamide phosphate + GTP <=> Adenosine-GDP-cobinamide + Diphosphate (R05222, EC 2.7.7.62). Catalysed by adenosylcobinamide kinase / adenosylcobinamide-phosphate guanylyltransferase: LIP_3515.
Step 6: New starting compound: Dimethylbenzimidazole <=> N1-(5-Phospho-alpha-D-ribosyl)-5,6-dimethylbenzimidazole. Nicotinate D-ribonucleotide + Dimethylbenzimidazole <=> Nicotinate + N1-(5-Phospho-alpha-D-ribosyl)-5,6-dimethylbenzimidazole + H+ (R04148, EC 2.4.2.21). Catalysed by nicotinate-nucleotide--dimethylbenzimidazole phosphoribosyltransferase: LIP_3509.
Step 7: N1-(5-Phospho-alpha-D-ribosyl)-5,6-dimethylbenzimidazole <=> alpha-Ribazole. Reaction R04594. No gene is listed for this step.
Step 8: Adenosine-GDP-cobinamide + alpha-Ribazole <=> Cobamide coenzyme. Cobamide coenzyme + GMP <=> Adenosine-GDP-cobinamide + alpha-Ribazole (R05223, EC 2.7.8.26). Catalysed by adenosylcobinamide-GDP ribazoletransferase: LIP_3517.

Catechol meta-cleavage, catechol => acetyl-CoA / 4-methylcatechol => propanoyl-CoA (module M00569, partly present)
Step 1: Catechol <=> 2-Hydroxymuconate semialdehyde. Catechol + Oxygen <=> 2-Hydroxymuconate semialdehyde (R00816, EC 1.13.11.2). Catalysed by catechol 2,3-dioxygenase: LIP_0746.
Step 2: 2-Hydroxymuconate semialdehyde <=> 2-Hydroxymuconate. 2-Hydroxymuconate semialdehyde + NAD+ + H2O <=> 2-Hydroxymuconate + NADH + H+ (R02762, EC 1.2.1.85). Catalysed by aminomuconate-semialdehyde/2-hydroxymuconate-6-semialdehyde dehydrogenase: LIP_2170.
Step 3: 2-Hydroxymuconate <=> gamma-Oxalocrotonate (R03966, EC 5.3.2.6). Catalysed by 4-oxalocrotonate tautomerase: LIP_1562.
Step 4: gamma-Oxalocrotonate <=> 2-Hydroxy-2,4-pentadienoate. Reaction R02602. No gene is listed for this step.
Step 5: 2-Hydroxy-2,4-pentadienoate <=> 4-Hydroxy-2-oxopentanoate. 2-Hydroxy-2,4-pentadienoate + H2O <=> 4-Hydroxy-2-oxopentanoate (R02601, EC 4.2.1.80). Catalysed by 2-keto-4-pentenoate hydratase: LIP_2167.
Step 6: 4-Hydroxy-2-oxopentanoate <=> Pyruvate + Acetaldehyde. Acetaldehyde + Pyruvate <=> 4-Hydroxy-2-oxopentanoate (R00750, EC 4.1.3.39). Catalysed by 4-hydroxy 2-oxovalerate aldolase: LIP_2173.
Step 7: Acetaldehyde <=> Acetyl-CoA. Acetaldehyde + CoA + NAD+ <=> Acetyl-CoA + NADH + H+ (R00228, EC 1.2.1.10). Catalysed by acetaldehyde dehydrogenase: LIP_2172.
Step 8: New starting compound: 4-Methylcatechol <=> 2-Hydroxy-5-methyl-cis,cis-muconic semialdehyde. 4-Methylcatechol + Oxygen <=> 2-Hydroxy-5-methyl-cis,cis-muconic semialdehyde (R05295, EC 1.13.11.2). Catalysed by catechol 2,3-dioxygenase: LIP_0746.
Step 9: 2-Hydroxy-5-methyl-cis,cis-muconic semialdehyde <=> 2-Hydroxy-5-methyl-cis,cis-muconate. 2-Hydroxy-5-methyl-cis,cis-muconic semialdehyde + NAD+ + H2O <=> 2-Hydroxy-5-methyl-cis,cis-muconate + NADH + H+ (R05353, EC 1.2.1.85). Catalysed by aminomuconate-semialdehyde/2-hydroxymuconate-6-semialdehyde dehydrogenase: LIP_2170.
Step 10: 2-Hydroxy-5-methyl-cis,cis-muconate <=> 2-Oxo-5-methyl-cis-muconate (R05389, EC 5.3.2.6). Catalysed by 4-oxalocrotonate tautomerase: LIP_1562.
Step 11: 2-Oxo-5-methyl-cis-muconate <=> 2-Hydroxy-cis-hex-2,4-dienoate. Reaction R05374. No gene is listed for this step.
Step 12: 2-Hydroxy-cis-hex-2,4-dienoate <=> 4-Hydroxy-2-oxohexanoic acid. Reaction R05864. No gene is listed for this step.
Step 13: 4-Hydroxy-2-oxohexanoic acid <=> Pyruvate + Propanal. Reaction R05298. No gene is listed for this step.
Step 14: Propanal <=> Propanoyl-CoA. Reaction R09097. No gene is listed for this step.

Riboflavin biosynthesis, plants and bacteria, GTP => riboflavin/FMN/FAD (module M00125, partly present)
Step 1: GTP <=> 2,5-Diamino-6-(5-phospho-D-ribosylamino)pyrimidin-4(3H)-one. GTP + 4 H2O <=> Formate + 2,5-Diamino-6-(5-phospho-D-ribosylamino)pyrimidin-4(3H)-one + 2 Orthophosphate (R00425, EC 3.5.4.25). Catalysed by 3,4-dihydroxy 2-butanone 4-phosphate synthase / GTP cyclohydrolase II: LIP_3301.
Step 2: 2,5-Diamino-6-(5-phospho-D-ribosylamino)pyrimidin-4(3H)-one <=> 5-Amino-6-(5'-phosphoribosylamino)uracil. 2,5-Diamino-6-(5-phospho-D-ribosylamino)pyrimidin-4(3H)-one + H2O <=> 5-Amino-6-(5'-phosphoribosylamino)uracil + Ammonia (R03459, EC 3.5.4.26). Catalysed by diaminohydroxyphosphoribosylaminopyrimidine deaminase / 5-amino-6-(5-phosphoribosylamino)uracil reductase: LIP_3299.
Step 3: 5-Amino-6-(5'-phosphoribosylamino)uracil <=> 5-Amino-6-(5'-phospho-D-ribitylamino)uracil. 5-Amino-6-(5'-phospho-D-ribitylamino)uracil + NADP+ <=> 5-Amino-6-(5'-phosphoribosylamino)uracil + NADPH + H+ (R03458, EC 1.1.1.193). Catalysed by diaminohydroxyphosphoribosylaminopyrimidine deaminase / 5-amino-6-(5-phosphoribosylamino)uracil reductase: LIP_3299.
Step 4: 5-Amino-6-(5'-phospho-D-ribitylamino)uracil <=> 5-Amino-6-(1-D-ribitylamino)uracil. Reaction R07280. No gene is listed for this step.
Step 5: New starting compound: D-Ribulose 5-phosphate <=> L-3,4-Dihydroxybutan-2-one 4-phosphate. D-Ribulose 5-phosphate <=> L-3,4-Dihydroxybutan-2-one 4-phosphate + Formate (R07281, EC 4.1.99.12). Catalysed by 3,4-dihydroxy 2-butanone 4-phosphate synthase / GTP cyclohydrolase II: LIP_3301.
Step 6: 5-Amino-6-(1-D-ribitylamino)uracil + L-3,4-Dihydroxybutan-2-one 4-phosphate <=> 6,7-Dimethyl-8-(D-ribityl)lumazine. 5-Amino-6-(1-D-ribitylamino)uracil + L-3,4-Dihydroxybutan-2-one 4-phosphate <=> 6,7-Dimethyl-8-(D-ribityl)lumazine + 2 H2O + Orthophosphate (R04457, EC 2.5.1.78). Catalysed by 6,7-dimethyl-8-ribityllumazine synthase: LIP_3302.
Step 7: 6,7-Dimethyl-8-(D-ribityl)lumazine <=> Riboflavin. 2 6,7-Dimethyl-8-(D-ribityl)lumazine <=> Riboflavin + 5-Amino-6-(1-D-ribitylamino)uracil (R00066, EC 2.5.1.9). Catalysed by riboflavin synthase: LIP_3300.
Step 8: Riboflavin <=> FMN. ATP + Riboflavin <=> ADP + FMN (R00549, EC 2.7.1.26). Catalysed by riboflavin kinase / FMN adenylyltransferase: LIP_1697.
Step 9: FMN <=> FAD. ATP + FMN <=> Diphosphate + FAD (R00161, EC 2.7.7.2). Catalysed by riboflavin kinase / FMN adenylyltransferase: LIP_1697.

Histidine biosynthesis, PRPP => histidine (module M00026, partly present)
Step 1: 5-Phospho-alpha-D-ribose 1-diphosphate <=> 1-(5-Phospho-D-ribosyl)-ATP. 1-(5-Phospho-D-ribosyl)-ATP + Diphosphate <=> ATP + 5-Phospho-alpha-D-ribose 1-diphosphate (R01071, EC 2.4.2.17). Catalysed by ATP phosphoribosyltransferase: LIP_2824; ATP phosphoribosyltransferase regulatory subunit: LIP_2825.
Step 2: 1-(5-Phospho-D-ribosyl)-ATP <=> Phosphoribosyl-AMP. Reaction R04035. No gene is listed for this step.
Step 3: Phosphoribosyl-AMP <=> 5-(5-Phospho-D-ribosylaminoformimino)-1-(5-phosphoribosyl)-imidazole-4-carboxamide. Reaction R04037. No gene is listed for this step.
Step 4: 5-(5-Phospho-D-ribosylaminoformimino)-1-(5-phosphoribosyl)-imidazole-4-carboxamide <=> N-(5'-Phospho-D-1'-ribulosylformimino)-5-amino-1-(5''-phospho-D-ribosyl)-4-imidazolecarboxamide (R04640, EC 5.3.1.16). Catalysed by phosphoribosylformimino-5-aminoimidazole carboxamide ribotide isomerase: LIP_2820.
Step 5: N-(5'-Phospho-D-1'-ribulosylformimino)-5-amino-1-(5''-phospho-D-ribosyl)-4-imidazolecarboxamide <=> D-erythro-1-(Imidazol-4-yl)glycerol 3-phosphate. N-(5'-Phospho-D-1'-ribulosylformimino)-5-amino-1-(5''-phospho-D-ribosyl)-4-imidazolecarboxamide + L-Glutamine <=> D-erythro-1-(Imidazol-4-yl)glycerol 3-phosphate + 1-(5'-Phosphoribosyl)-5-amino-4-imidazolecarboxamide + L-Glutamate (R04558, EC 4.3.2.10). Catalysed by imidazole glycerol-phosphate synthase subunit HisF: LIP_2819; imidazole glycerol-phosphate synthase subunit HisH: LIP_2821.
Step 6: D-erythro-1-(Imidazol-4-yl)glycerol 3-phosphate <=> 3-(Imidazol-4-yl)-2-oxopropyl phosphate. D-erythro-1-(Imidazol-4-yl)glycerol 3-phosphate <=> 3-(Imidazol-4-yl)-2-oxopropyl phosphate + H2O (R03457, EC 4.2.1.19). Catalysed by imidazoleglycerol-phosphate dehydratase: LIP_2822.
Step 7: 3-(Imidazol-4-yl)-2-oxopropyl phosphate <=> L-Histidinol phosphate. L-Histidinol phosphate + 2-Oxoglutarate <=> 3-(Imidazol-4-yl)-2-oxopropyl phosphate + L-Glutamate (R03243, EC 2.6.1.9). Catalysed by histidinol-phosphate aminotransferase: LIP_1787.
Step 8: L-Histidinol phosphate <=> L-Histidinol. L-Histidinol phosphate + H2O <=> L-Histidinol + Orthophosphate (R03013, EC 3.1.3.15). Catalysed by histidinol-phosphatase (PHP family): LIP_3499.
Step 9: L-Histidinol <=> L-Histidinal. L-Histidinol + NAD+ <=> L-Histidinal + NADH + H+ (R03012, EC 1.1.1.23). Catalysed by histidinol dehydrogenase: LIP_2823.
Step 10: L-Histidinal <=> L-Histidine. L-Histidinal + H2O + NAD+ <=> L-Histidine + NADH + H+ (R01163, EC 1.1.1.23). Catalysed by histidinol dehydrogenase: LIP_2823.

Deoxyribonucleotide biosynthesis, ADP/GDP/CDP/UDP => dATP/dGTP/dCTP/dUTP (module M00053, partly present)
Step 1: ADP <=> dADP. dADP + Thioredoxin disulfide + H2O <=> Thioredoxin + ADP (R02017, EC 1.17.4.1). Catalysed by ribonucleoside-diphosphate reductase alpha chain: LIP_0715, LIP_1488.
Step 2: dADP <=> dATP. ATP + dADP <=> ADP + dATP (R01137, EC 2.7.4.6). Catalysed by nucleoside-diphosphate kinase: LIP_3157.
Step 3: New starting compound: GDP <=> dGDP. dGDP + Thioredoxin disulfide + H2O <=> GDP + Thioredoxin (R02019, EC 1.17.4.1). Catalysed by ribonucleoside-diphosphate reductase alpha chain: LIP_0715, LIP_1488.
Step 4: dGDP <=> dGTP. ATP + dGDP <=> ADP + dGTP (R01857, EC 2.7.4.6). Catalysed by nucleoside-diphosphate kinase: LIP_3157.
Step 5: New starting compound: CDP <=> dCDP. dCDP + Thioredoxin disulfide + H2O <=> Thioredoxin + CDP (R02024, EC 1.17.4.1). Catalysed by ribonucleoside-diphosphate reductase alpha chain: LIP_0715, LIP_1488.
Step 6: dCDP <=> dCTP. ATP + dCDP <=> ADP + dCTP (R02326, EC 2.7.4.6). Catalysed by nucleoside-diphosphate kinase: LIP_3157.
Step 7: New starting compound: UDP <=> dUDP. dUDP + Thioredoxin disulfide + H2O <=> Thioredoxin + UDP (R02018, EC 1.17.4.1). Catalysed by ribonucleoside-diphosphate reductase alpha chain: LIP_0715, LIP_1488.
Step 8: dUDP <=> dUTP. ATP + dUDP <=> ADP + dUTP (R02331, EC 2.7.4.6). Catalysed by nucleoside-diphosphate kinase: LIP_3157.

Menaquinone biosynthesis, chorismate (+ polyprenyl-PP) => menaquinol (module M00116, partly present)
Step 1: Chorismate <=> Isochorismate (R01717, EC 5.4.4.2). Catalysed by menaquinone-specific isochorismate synthase: LIP_2426.
Step 2: Isochorismate <=> 2-Succinyl-5-enolpyruvyl-6-hydroxy-3-cyclohexene-1-carboxylate. Isochorismate + 2-Oxoglutarate <=> 2-Succinyl-5-enolpyruvyl-6-hydroxy-3-cyclohexene-1-carboxylate + CO2 (R08165, EC 2.2.1.9). Catalysed by 2-succinyl-5-enolpyruvyl-6-hydroxy-3-cyclohexene-1-carboxylate synthase: LIP_2425.
Step 3: 2-Succinyl-5-enolpyruvyl-6-hydroxy-3-cyclohexene-1-carboxylate <=> (1R,6R)-6-Hydroxy-2-succinylcyclohexa-2,4-diene-1-carboxylate. 2-Succinyl-5-enolpyruvyl-6-hydroxy-3-cyclohexene-1-carboxylate <=> (1R,6R)-6-Hydroxy-2-succinylcyclohexa-2,4-diene-1-carboxylate + Pyruvate (R08166, EC 4.2.99.20). Catalysed by 2-succinyl-6-hydroxy-2,4-cyclohexadiene-1-carboxylate synthase: LIP_2424.
Step 4: (1R,6R)-6-Hydroxy-2-succinylcyclohexa-2,4-diene-1-carboxylate <=> 2-Succinylbenzoate. 2-Succinylbenzoate + H2O <=> (1R,6R)-6-Hydroxy-2-succinylcyclohexa-2,4-diene-1-carboxylate (R04031, EC 4.2.1.113). Catalysed by o-succinylbenzoate synthase: LIP_1046.
Step 5: 2-Succinylbenzoate <=> 2-Succinylbenzoyl-CoA. ATP + 2-Succinylbenzoate + CoA <=> AMP + Diphosphate + 2-Succinylbenzoyl-CoA (R04030, EC 6.2.1.26). Catalysed by o-succinylbenzoate---CoA ligase: LIP_2421.
Step 6: 2-Succinylbenzoyl-CoA <=> 1,4-Dihydroxy-2-naphthoyl-CoA. 2-Succinylbenzoyl-CoA <=> 1,4-Dihydroxy-2-naphthoyl-CoA + H2O (R07263, EC 4.1.3.36). Catalysed by naphthoate synthase: LIP_2423.
Step 7: 1,4-Dihydroxy-2-naphthoyl-CoA <=> 1,4-Dihydroxy-2-naphthoate. Reaction R07262. No gene is listed for this step.
Step 8: 1,4-Dihydroxy-2-naphthoate + all-trans-Polyprenyl diphosphate <=> Demethylmenaquinol. all-trans-Polyprenyl diphosphate + 1,4-Dihydroxy-2-naphthoate <=> Demethylmenaquinol + Diphosphate + CO2 (R10757, EC 2.5.1.74). Catalysed by 1,4-dihydroxy-2-naphthoate polyprenyltransferase: LIP_2422.
Step 9: Demethylmenaquinol <=> Menaquinol. Demethylmenaquinol + S-Adenosyl-L-methionine <=> Menaquinol + S-Adenosyl-L-homocysteine (R09736, EC 2.1.1.163). Catalysed by demethylmenaquinone methyltransferase / 2-methoxy-6-polyprenyl-1,4-benzoquinol methylase: LIP_2940.

Methionine biosynthesis, aspartate => homoserine => methionine (module M00017, partly present)
Step 1: L-Aspartate <=> 4-Phospho-L-aspartate. Reaction R00480 (LIP_1770, LIP_2565), as in step 1 of module M00527.
Step 2: 4-Phospho-L-aspartate <=> L-Aspartate 4-semialdehyde. Reaction R02291 (LIP_2566), as in step 2 of module M00527.
Step 3: L-Aspartate 4-semialdehyde <=> L-Homoserine. Reaction R01773 (LIP_1773), as in step 3 of module M00018. Alternatively: Reaction R01775 (LIP_1773), as in step 3 of module M00018.
Step 4: L-Homoserine <=> O-Succinyl-L-homoserine. Reaction R01777. No gene is listed for this step.
Step 5: O-Succinyl-L-homoserine <=> L-Cystathionine. O-Succinyl-L-homoserine + L-Cysteine <=> L-Cystathionine + Succinate (R03260, EC 2.5.1.48). Catalysed by cystathionine gamma-synthase: LIP_0989.
Step 6: From the product of step 3: L-Homoserine <=> O-Phospho-L-homoserine. Reaction R01771 (LIP_1771), as in step 4 of module M00018.
Step 7: O-Phospho-L-homoserine <=> L-Cystathionine. Reaction R13363. No gene is listed for this step.
Step 8: L-Cystathionine <=> L-Homocysteine. Reaction R01286. No gene is listed for this step.
Step 9: L-Homocysteine <=> L-Methionine. 5-Methyltetrahydrofolate + L-Homocysteine <=> Tetrahydrofolate + L-Methionine (R00946, EC 2.1.1.13). Catalysed by methionine synthase / methylenetetrahydrofolate reductase (NADH): LIP_2531. Alternatively: 5-Methyltetrahydropteroyltri-L-glutamate + L-Homocysteine <=> Tetrahydropteroyltri-L-glutamate + L-Methionine (R04405, EC 2.1.1.14). Catalysed by 5-methyltetrahydropteroyltriglutamate--homocysteine methyltransferase: LIP_1968.

C5 isoprenoid biosynthesis, non-mevalonate pathway (module M00096, partly present)
Step 1: D-Glyceraldehyde 3-phosphate + Pyruvate <=> 1-Deoxy-D-xylulose 5-phosphate. Pyruvate + D-Glyceraldehyde 3-phosphate <=> 1-Deoxy-D-xylulose 5-phosphate + CO2 (R05636, EC 2.2.1.7). Catalysed by 1-deoxy-D-xylulose-5-phosphate synthase: LIP_2589.
Step 2: 1-Deoxy-D-xylulose 5-phosphate <=> 2-C-Methyl-D-erythritol 4-phosphate. 2-C-Methyl-D-erythritol 4-phosphate + NADP+ <=> 1-Deoxy-D-xylulose 5-phosphate + NADPH + H+ (R05688, EC 1.1.1.267). Catalysed by 1-deoxy-D-xylulose-5-phosphate reductoisomerase: LIP_1684.
Step 3: 2-C-Methyl-D-erythritol 4-phosphate <=> 4-(Cytidine 5'-diphospho)-2-C-methyl-D-erythritol. 2-C-Methyl-D-erythritol 4-phosphate + CTP <=> 4-(Cytidine 5'-diphospho)-2-C-methyl-D-erythritol + Diphosphate (R05633, EC 2.7.7.60). Catalysed by 2-C-methyl-D-erythritol 4-phosphate cytidylyltransferase / 2-C-methyl-D-erythritol 2,4-cyclodiphosphate synthase: LIP_3303.
Step 4: 4-(Cytidine 5'-diphospho)-2-C-methyl-D-erythritol <=> 2-Phospho-4-(cytidine 5'-diphospho)-2-C-methyl-D-erythritol. 4-(Cytidine 5'-diphospho)-2-C-methyl-D-erythritol + ATP <=> 2-Phospho-4-(cytidine 5'-diphospho)-2-C-methyl-D-erythritol + ADP (R05634, EC 2.7.1.148). Catalysed by 4-diphosphocytidyl-2-C-methyl-D-erythritol kinase: LIP_3605.
Step 5: 2-Phospho-4-(cytidine 5'-diphospho)-2-C-methyl-D-erythritol <=> 2-C-Methyl-D-erythritol 2,4-cyclodiphosphate. 2-Phospho-4-(cytidine 5'-diphospho)-2-C-methyl-D-erythritol <=> 2-C-Methyl-D-erythritol 2,4-cyclodiphosphate + CMP (R05637, EC 4.6.1.12). Catalysed by 2-C-methyl-D-erythritol 4-phosphate cytidylyltransferase / 2-C-methyl-D-erythritol 2,4-cyclodiphosphate synthase: LIP_3303.
Step 6: 2-C-Methyl-D-erythritol 2,4-cyclodiphosphate <=> 1-Hydroxy-2-methyl-2-butenyl 4-diphosphate. 2-C-Methyl-D-erythritol 2,4-cyclodiphosphate + 2 Reduced ferredoxin <=> 1-Hydroxy-2-methyl-2-butenyl 4-diphosphate + H2O + 2 Oxidized ferredoxin (R08689, EC 1.17.7.1). Catalysed by (E)-4-hydroxy-3-methylbut-2-enyl-diphosphate synthase: LIP_1965. Alternatively: 1-Hydroxy-2-methyl-2-butenyl 4-diphosphate + H2O + Oxidized flavodoxin <=> 2-C-Methyl-D-erythritol 2,4-cyclodiphosphate + Reduced flavodoxin (R10859, EC 1.17.7.3). Catalysed by (E)-4-hydroxy-3-methylbut-2-enyl-diphosphate synthase: LIP_1965.
Step 7: 1-Hydroxy-2-methyl-2-butenyl 4-diphosphate <=> Isopentenyl diphosphate. 1-Hydroxy-2-methyl-2-butenyl 4-diphosphate + 2 Reduced ferredoxin + 2 H+ <=> Isopentenyl diphosphate + 2 Oxidized ferredoxin + H2O (R05884, EC 1.17.7.4). Catalysed by 4-hydroxy-3-methylbut-2-en-1-yl diphosphate reductase: LIP_0120.
Step 8: Isopentenyl diphosphate <=> Dimethylallyl diphosphate. Reaction R01123. No gene is listed for this step.

Pimeloyl-ACP biosynthesis, BioC-BioH pathway, malonyl-ACP => pimeloyl-ACP (module M00572, partly present)
Step 1: Malonyl-[acyl-carrier protein] <=> Malonyl-[acp] methyl ester. Reaction R09543. No gene is listed for this step.
Step 2: Malonyl-[acp] methyl ester <=> 3-Ketoglutaryl-[acp] methyl ester. Malonyl-[acp] methyl ester + Malonyl-[acyl-carrier protein] <=> 3-Ketoglutaryl-[acp] methyl ester + CO2 + Acyl-carrier protein (R10115, EC 2.3.1.179). Catalysed by 3-oxoacyl-[acyl-carrier-protein] synthase II: LIP_1619, LIP_3404.
Step 3: 3-Ketoglutaryl-[acp] methyl ester <=> 3-Hydroxyglutaryl-[acp] methyl ester. 3-Ketoglutaryl-[acp] methyl ester + NADPH + H+ <=> 3-Hydroxyglutaryl-[acp] methyl ester + NADP+ (R10116, EC 1.1.1.100). Catalysed by 3-oxoacyl-[acyl-carrier protein] reductase: LIP_0222, LIP_0511, LIP_1222, LIP_1617, LIP_2396, LIP_2996, LIP_3017.
Step 4: 3-Hydroxyglutaryl-[acp] methyl ester <=> Enoylglutaryl-[acp] methyl ester. 3-Hydroxyglutaryl-[acp] methyl ester <=> Enoylglutaryl-[acp] methyl ester + H2O (R10117, EC 4.2.1.59). Catalysed by 3-hydroxyacyl-[acyl-carrier-protein] dehydratase: LIP_1118.
Step 5: Enoylglutaryl-[acp] methyl ester <=> Glutaryl-[acp] methyl ester. Enoylglutaryl-[acp] methyl ester + NADPH + H+ <=> Glutaryl-[acp] methyl ester + NADP+ (R10118, EC 1.3.1.10). Catalysed by enoyl-[acyl-carrier protein] reductase I: LIP_0687.
Step 6: Glutaryl-[acp] methyl ester <=> 3-Ketopimeloyl-[acp] methyl ester. Glutaryl-[acp] methyl ester + Malonyl-[acyl-carrier protein] <=> 3-Ketopimeloyl-[acp] methyl ester + CO2 + Acyl-carrier protein (R10119, EC 2.3.1.179). Catalysed by 3-oxoacyl-[acyl-carrier-protein] synthase II: LIP_1619, LIP_3404.
Step 7: 3-Ketopimeloyl-[acp] methyl ester <=> 3-Hydroxypimeloyl-[acp] methyl ester. 3-Ketopimeloyl-[acp] methyl ester + NADPH + H+ <=> 3-Hydroxypimeloyl-[acp] methyl ester + NADP+ (R10120, EC 1.1.1.100). Catalysed by 3-oxoacyl-[acyl-carrier protein] reductase: LIP_0222, LIP_0511, LIP_1222, LIP_1617, LIP_2396, LIP_2996, LIP_3017.
Step 8: 3-Hydroxypimeloyl-[acp] methyl ester <=> Enoylpimeloyl-[acp] methyl ester. 3-Hydroxypimeloyl-[acp] methyl ester <=> Enoylpimeloyl-[acp] methyl ester + H2O (R10121, EC 4.2.1.59). Catalysed by 3-hydroxyacyl-[acyl-carrier-protein] dehydratase: LIP_1118.
Step 9: Enoylpimeloyl-[acp] methyl ester <=> Pimeloyl-[acyl-carrier protein] methyl ester. Enoylpimeloyl-[acp] methyl ester + NADPH + H+ <=> Pimeloyl-[acyl-carrier protein] methyl ester + NADP+ (R10122, EC 1.3.1.10). Catalysed by enoyl-[acyl-carrier protein] reductase I: LIP_0687.
Step 10: Pimeloyl-[acyl-carrier protein] methyl ester <=> Pimeloyl-[acyl-carrier protein]. Reaction R09725. No gene is listed for this step.

Formaldehyde assimilation, serine pathway (module M00346, partly present)
Step 1: Glycine <=> L-Serine. Reaction R00945 (LIP_0015), as in step 1 of module M00140.
